iEcHS_1320 (pascalaldo/bigg_models_data): Exchange and demand reactions
Organism: an organism or community that the file does not name
219 reactions.

Boundary reactions, cytosol, leaves the system: p-Cresol; Aminoacetaldehyde; (2R,4S)-2-methyl-2,3,3,4-tetrahydroxytetrahydrofuran; Oxamate.
Boundary reactions, extracellular space, leaves the system: (R)-Propane-1,2-diol; (S)-Propane-1,2-diol; 1,4-alpha-D-glucan; 2',3'-Cyclic AMP; 2',3'-Cyclic CMP; 2',3'-Cyclic GMP; 2',3'-Cyclic UMP; 2,3-diaminopropionate; meso-2,6-Diaminoheptanedioate; 3,4-Dihydroxyphenylacetaldehyde; 3'-AMP; 3'-cmp; 3'-GMP; 3-hydroxycinnamic acid; 3-Hydroxypropanoate; 3-(3-hydroxy-phenyl)propionate; 3'-UMP; 5-Dehydro-D-gluconate; 5-Methylthio-D-ribose; L-alanine-D-glutamate; L-alanine-D-glutamate-meso-2,6-diaminoheptanedioate; L-alanine-D-glutamate-meso-2,6-diaminoheptanedioate-D-alanine; L-alanine-L-glutamate; N-Acetyl-D-galactosamine 1-phosphate; N-Acetyl-D-glucosamine 1-phosphate; N-Acetylmuramate; 4-Amino-4-deoxy-L-arabinose modified core oligosaccharide lipid A; O-Acetyl-L-serine; silver; Agmatine; beta-Alanine; D-Alanine; L-Alanine; D-Allose; N-Acetyl-D-glucosamine(anhydrous)N-Acetylmuramic acid; L-Arabinose; aerobactin minus Fe3; Aerobactin; L-Arginine; L-Ascorbate; L-Asparagine; L-Aspartate; Chloramphenicol; core oligosaccharide lipid A; core oligosaccharide lipid A diphosphate; coprogen; coprogen unloaded (no Fe(III)); D-Carnitine; Cu+; Hydrogen cyanide; D-Cysteine; L-Cysteine; Deoxyadenosine; dAMP; Decanoate (n-C10:0); dCMP; dGMP; Dihydroxyacetone; dIMP; doxorubicin; dUMP; (enterobacterial common antigen)x4 core oligosaccharide lipid A; phosphoethanolamine KDO(2)-lipid (A); Enterochelin; D-Fructose 6-phosphate; Fe(III)dicitrate; ferric 2,3-dihydroxybenzoylserine; Fe(III)hydroxamate; Fe(III)hydoxamate, unloaded; Ferrichrome minus Fe(III); Fe-enterobactin; ferroxamine; ferroxamine minus Fe(3); fructoselysine; L-Fucose; fusidic acid; D-Glucose 1-phosphate; sn-Glycero-3-phosphocholine; sn-Glycero-3-phosphoethanolamine; Glycerophosphoglycerol; sn-Glycero-3-phospho-1-inositol; Glycerophosphoserine; beta D-Galactose; alpha-D-Galactose 1-phosphate; D-Galactarate; D-Galactonate; L-Galactonate; D-Glucosamine 6-phosphate; GDP; D-Glucuronate 1-phosphate; L-Glutamine; L-Glutamate; D-Glyceraldehyde; (R)-Glycerate; Glycerol 2-phosphate; GMP; hepta-acylated core oligosaccharide lipid A (E. coli); hepta-acylated KDO(2)-lipid (A); Hexadecenoate (n-C16:1); L-Histidine; L-Homoserine; Hexanoate (n-C6:0); L-Idonate; L-Isoleucine; IMP; KDO(2)-lipid IV(A); D-Lactate; L-Lactate; L-Leucine; KDO(2)-lipid (A); cold adapted KDO(2)-lipid (A); Lipoate; L-Lysine; L-Lyxose; D-Malate; L-Malate; Maltopentaose; Maltotetraose; 2(alpha-D-Mannosyl)-D-glycerate; D-Methionine; L-Methionine; L-methionine-R-sulfoxide; L-Methionine Sulfoxide; minocycline; myo-Inositol hexakisphosphate; S-Methyl-L-methionine; novobiocin; (O16 antigen)x4 core oligosaccharide lipid A; Superoxide anion; octanoate (n-C8:0); Phenylacetaldehyde; L-Phenylalanine; (R)-Pantothenate; L-Proline; L-Prolinylglycine; psicoselysine; O-Phospho-L-serine; Quinate; alpha-D-Ribose 5-phosphate; rifampin; D-Ribose; D-Sorbitol; D-Serine; L-Serine; sulfur dioxide; D-tartrate; L-tartrate; Thiocyanate; L-Threonine; L-Threonine O-3-phosphate.
Boundary reactions, extracellular space, leaves the system: L-Tryptophan; tetradecenoate (n-C14:1); tetracycline; L-Tyrosine; Phosphotyrosine; UDP-N-acetyl-D-glucosamine; UDP-N-acetyl-D-galactosamine; UDPglucose; UDPgalactose; UDP-D-glucuronate; UMP; L-Valine; Xanthosine 5'-phosphate; D-Xylose; L-Xylulose; Ferrioxamine-B-fe; Ferrioxamine-B; tricarballylate; Trithionate; 4-Hydroxy-L-threonine; Ferrioxamine-E-fe; Ferrioxamine-E; 2-3-dihydroxybenzoylserine trimer; Salmochelin-S4; Salmochelin-S2-Fe-III; L-Cystine; 2-3-dihydroxybenzoylserine trimer-Fe-III; Salmochelin-S4-Fe-III; D-Glycerate-2-phosphate; Formamide; Membrane LPS mixture; Salmochelin-SX; 2-Aminoethylphosphonate; Isocitrate; Phosphoenolpyruvate; O-antigen-x20-core-oligosaccharide-lipid-A; residual-atoms-of-reaction-DMBZIDSYN; Undecaprenyl diphosphate galactose-rhamnose-mannose-abequose-acetyl; Salmochelin-S2; N-Ribosylnicotinamide; Aminoimidazole-riboside; 1-deoxy-D-xylulose; 3-Phospho-D-glycerate; Ferrioxamine-G-fe; Undecaprenyl diphosphate galactose-rhamnose-mannose-abequose; D-Tagatose; L-gulonate; Ferrioxamine-G; Ribitol; D-Arabitol; Iron; KO-KDO-LIPID A; 3 Hydroxyphenylacetic acid; 3 Nitrotyramine; 6 Aminopenicillanic acid; 4 Hydroxyphenylacetic acid; Penicillin G; O6 antigen x4 core oligosaccharide lipid A; D-Arabinose; 4-Hydroxyphenylacetate.
Boundary reactions, extracellular space, both ways: D-Glucose; selenite; tungstate.
Boundary reactions, extracellular space, closed by default: Chitobiose.
Boundary reactions, periplasm, leaves the system: 2 3 2'3' Tetrakis beta hydroxymyristoyl D glucosaminyl 1 6 beta D glucosamine 1 4' bisphosphate.